# Phosphatidylcholine biosynthesis PC(15:1(9Z)/18:0) (PW002895)

Organism: Saccharomyces cerevisiae S288C
Source: YMDB

## Proteins
Phosphatidylethanolamine N-methyltransferase (PEM1, YGR157W, P05374); Methylene-fatty-acyl-phospholipid synthase (OPI3, YJR073C, P05375)

## Metabolites
S-Adenosylhomocysteine; S-Adenosylmethionine; S-Adenosyl-L-methionine; hydron; PA(16:0/16:1(9Z)); PC(15:1(9Z)/18:0)trimethyl(2-{[(2R)-2-(octadecanoyloxy)-3-[(9Z)-pentadec-9-enoyloxy]propyl phosphono]oxy}ethyl)azaniumC41H80NO8P; PE-NMe2(15:1(9Z)/18:0); PE-NMe(15:1(9Z)/18:0); PE(15:1(9Z)/18:0)

## Reactions of these enzymes among the pathway's metabolites
1. PE(15:1(9Z)/18:0) + S-Adenosylmethionine => PE-NMe(15:1(9Z)/18:0) + Hydrogen Ion + S-Adenosylhomocysteine; enzyme: Phosphatidylethanolamine N-methyltransferase (PEM1)
2. PE-NMe(15:1(9Z)/18:0) + S-Adenosylmethionine => PE-NMe2(15:1(9Z)/18:0) + S-Adenosylhomocysteine + Hydrogen Ion; enzyme: Methylene-fatty-acyl-phospholipid synthase (OPI3)
3. PE-NMe(15:1(9Z)/18:0) + S-Adenosyl-L-methionine => PE-NMe2(15:1(9Z)/18:0) + S-Adenosylhomocysteine + hydron; enzyme: Methylene-fatty-acyl-phospholipid synthase (OPI3)